One subsystem of SRR9220335.asm1 (Gibbons-Lab/2021_microbiome_course_data), a genome-scale metabolic model of an organism or community that the file does not name: 7 reactions and 10 genes.
The model file names no subsystems; reactions are grouped by the subsystem or pathway that their identifiers have in BiGG, VMH, KEGG or MetaCyc, so a group may be only a fragment of its pathway.

1. CAt6
   Calcium [cytosol] + Sodium [extracellular space] <=> Calcium [extracellular space] + Sodium [cytosol]
   Genes: k141_258_111

2. 2-dehydro-3-deoxy-D-gluconate transport via proton symport, reversible
   2-Dehydro-3-deoxy-D-gluconate [extracellular space] + H+ [extracellular space] => 2-Dehydro-3-deoxy-D-gluconate [cytosol] + H+ [cytosol]
   Genes: k141_122_41

3. NAt6
   H+ [extracellular space] + Sodium [extracellular space] => H+ [cytosol] + Sodium [cytosol]
   Genes: k141_164_4 or k141_215_29

4. D sorbitol transport in via proton symport
   H+ [extracellular space] + D-Sorbitol [extracellular space] => H+ [cytosol] + D-Sorbitol [cytosol]
   Genes: k141_104_134

5. XANt3
   Uracil [extracellular space] + Xanthine [extracellular space] => Uracil [cytosol] + Xanthine [cytosol]
   Genes: k141_303_33

6. Major Facilitator(MFS) TCDB:2.A.18.6.3
   L-Aspartate [extracellular space] + Sodium [extracellular space] => L-Aspartate [cytosol] + Sodium [cytosol]
   Genes: k141_104_122 or k141_169_232 or k141_242_47

7. Major Facilitator(MFS) TCDB:2.A.1.14.6
   Sodium [extracellular space] + Phosphate [extracellular space] => Sodium [cytosol] + Phosphate [cytosol]
   Genes: k141_262_33

Genes: k141_258_111, k141_122_41, k141_164_4, k141_215_29, k141_104_134, k141_303_33, k141_104_122, k141_169_232, k141_242_47, k141_262_33

Subsystem: Secondary transporters